Cardiolipin Biosynthesis CL(i-12:0/i-19:0/i-18:0/a-25:0)[rac] (SMP0471070)

Organism: Homo sapiens
Category: Metabolite Pathway / Metabolic

Description
Cardiolipin (CL) is an important component of the inner mitochondrial membrane where it constitutes about 20% of the total lipid composition. It is essential for the optimal function of numerous enzymes that are involved in mitochondrial energy metabolism (Wikipedia). Cardiolipin biosynthesis occurs mainly in the mitochondria, but there also exists an alternative synthesis route for CDP-diacylglycerol that takes place in the endoplasmic reticulum. This second route may supplement this pathway. All membrane-localized enzymes are coloured dark green in the image. First, dihydroxyacetone phosphate (or glycerone phosphate) from glycolysis is used by the cytosolic enzyme glycerol-3-phosphate dehydrogenase [NAD(+)] to synthesize sn-glycerol 3-phosphate. Second, the mitochondrial outer membrane enzyme glycerol-3-phosphate acyltransferase esterifies an acyl-group to the sn-1 position of sn-glycerol 3-phosphate to form 1-acyl-sn-glycerol 3-phosphate (lysophosphatidic acid or LPA). Third, the enzyme 1-acyl-sn-glycerol-3-phosphate acyltransferase converts LPA into phosphatidic acid (PA or 1,2-diacyl-sn-glycerol 3-phosphate) by esterifying an acyl-group to the sn-2 position of the glycerol backbone. PA is then transferred to the inner mitochondrial membrane to continue cardiolipin synthesis. Fourth, magnesium-dependent phosphatidate cytidylyltransferase catalyzes the conversion of PA into CDP-diacylglycerol. Fifth, CDP-diacylglycerol--glycerol-3-phosphate 3-phosphatidyltransferase synthesizes phosphatidylglycerophosphate (PGP). Sixth, phosphatidylglycerophosphatase and protein-tyrosine phosphatase dephosphorylates PGP to form phosphatidylglycerol (PG). Last, cardiolipin synthase catalyzes the synthesis of cardiolipin by transferring a phosphatidyl group from a second CDP-diacylglycerol to PG. It requires a divalent metal cation cofactor.

References
PMID 16678169, PMID 21173190, PMID 16460752, PMID 24549054, PMID 7772607, PMID 14702039, PMID 17974005